Reactions with no subsystem in Komagataella phaffii GS115 (part 9 of 115)
Subsystem of modelPP_Hemoglobin (edkerk/pcSecYeastSpecies), a genome-scale metabolic model of Komagataella phaffii GS115. It holds 18080 reactions and 849 genes.

1495. r_PAS_chr1-1_0277_peptide_translation
   1162 H2O + 581 ATP + 581 GTP + 7 L-Tyrosyl-tRNA(Tyr) + 19 L-Alanyl-tRNA(Ala) + 11 L-Arginyl-tRNA(Arg) + 11 L-Asparaginyl-tRNA(Asn) + 3 L-Cysteinyl-tRNA(Cys) + 4 L-Glutaminyl-tRNA(Gln) + 15 Glycyl-tRNA(Gly) + 6 L-Histidyl-tRNA(His) + 17 L-Isoleucyl-tRNA(Ile) + 27 L-Leucyl-tRNA(Leu) + 28 L-Lysine-tRNA (Lys) + 4 L-Methionyl-tRNA (Met) + 12 L-Phenylalanyl-tRNA(Phe) + 18 L-Prolyl-tRNA(Pro) + 17 L-Seryl-tRNA(Ser) + 20 L-Threonyl-tRNA(Thr) + 4 L-Tryptophanyl-tRNA(Trp) + 26 L-Valyl-tRNA(Val) + 21 L-Aspartyl-tRNA(Asp) + 20 L-Glutamyl-tRNA(Glu) => 1162 H+ + 1162 Phosphate + 581 ADP + 581 GDP + 7 tRNA(Tyr) + 19 tRNA(Ala) + 11 tRNA(Arg) + 11 tRNA(Asn) + 3 tRNA(Cys) + 4 tRNA(Gln) + 15 tRNA(Gly) + 6 tRNA(His) + 17 tRNA(Ile) + 27 tRNA(Leu) + 28 tRNA(Lys) + 4 tRNA(Met) + 12 tRNA(Phe) + 18 tRNA(Pro) + 17 tRNA(Ser) + 20 tRNA(Thr) + 4 tRNA(Trp) + 26 tRNA(Val) + 21 tRNA(Asp) + 20 tRNA (Glu) + PAS_chr1-1_0277_peptide  (cytoplasm)

1496. PAS_chr1-1_0277 folding into c
   PAS_chr1-1_0277_peptide => PAS_chr1-1_0277_folding  (cytoplasm)

1497. PGL_no_1_fwd_complex_formation
   PAS_chr1-1_0277_folding => PGL_no_1_fwd_complex  (cytoplasm)

1498. PAS_chr1-1_0277 Misfolding
   PAS_chr1-1_0277_folding => PAS_chr1-1_0277_misfolding  (cytoplasm)

1499. PAS_chr1-1_0277 Misfolding
   PAS_chr1-1_0277_misfolding => PAS_chr1-1_0277_subunit  (cytoplasm)

1500. r_PAS_chr1-1_0277_subunit_degradation
   375 H2O + 375 ATP + PAS_chr1-1_0277_subunit => 375 H+ + 375 Phosphate + 4 L-Glutamine + 20 L-Glutamate + 375 ADP + 4 L-Methionine + 17 L-Serine + 19 L-Alanine + 21 L-Aspartate + 15 Glycine + 11 L-Asparagine + 11 L-Arginine + 4 L-Tryptophan + 12 L-Phenylalanine + 28 L-Lysine + 7 L-Tyrosine + 20 L-Threonine + 3 L-Cysteine + 27 L-Leucine + 6 L-Histidine + 26 L-Valine + 18 L-Proline + 17 L-Isoleucine  (cytoplasm)

1501. r_PAS_chr1-1_0280_peptide_translation
   2474 H2O + 1237 ATP + 1237 GTP + 25 L-Tyrosyl-tRNA(Tyr) + 33 L-Alanyl-tRNA(Ala) + 22 L-Arginyl-tRNA(Arg) + 28 L-Asparaginyl-tRNA(Asn) + 9 L-Cysteinyl-tRNA(Cys) + 22 L-Glutaminyl-tRNA(Gln) + 40 Glycyl-tRNA(Gly) + 12 L-Histidyl-tRNA(His) + 35 L-Isoleucyl-tRNA(Ile) + 56 L-Leucyl-tRNA(Leu) + 47 L-Lysine-tRNA (Lys) + 8 L-Methionyl-tRNA (Met) + 26 L-Phenylalanyl-tRNA(Phe) + 25 L-Prolyl-tRNA(Pro) + 60 L-Seryl-tRNA(Ser) + 31 L-Threonyl-tRNA(Thr) + 9 L-Tryptophanyl-tRNA(Trp) + 41 L-Valyl-tRNA(Val) + 41 L-Aspartyl-tRNA(Asp) + 48 L-Glutamyl-tRNA(Glu) => 2474 H+ + 2474 Phosphate + 1237 ADP + 1237 GDP + 25 tRNA(Tyr) + 33 tRNA(Ala) + 22 tRNA(Arg) + 28 tRNA(Asn) + 9 tRNA(Cys) + 22 tRNA(Gln) + 40 tRNA(Gly) + 12 tRNA(His) + 35 tRNA(Ile) + 56 tRNA(Leu) + 47 tRNA(Lys) + 8 tRNA(Met) + 26 tRNA(Phe) + 25 tRNA(Pro) + 60 tRNA(Ser) + 31 tRNA(Thr) + 9 tRNA(Trp) + 41 tRNA(Val) + 41 tRNA(Asp) + 48 tRNA (Glu) + PAS_chr1-1_0280_peptide  (cytoplasm)

1502. PAS_chr1-1_0280 folding into c
   PAS_chr1-1_0280_peptide => PAS_chr1-1_0280_folding  (cytoplasm)

1503. XYLK_no_1_fwd_complex_formation
   PAS_chr1-1_0280_folding => XYLK_no_1_fwd_complex  (cytoplasm)

1504. PAS_chr1-1_0280 Misfolding
   PAS_chr1-1_0280_folding => PAS_chr1-1_0280_misfolding  (cytoplasm)

1505. PAS_chr1-1_0280 Misfolding
   PAS_chr1-1_0280_misfolding => PAS_chr1-1_0280_subunit  (cytoplasm)

1506. r_PAS_chr1-1_0280_subunit_degradation
   802 H2O + 802 ATP + PAS_chr1-1_0280_subunit => 802 H+ + 802 Phosphate + 22 L-Glutamine + 48 L-Glutamate + 802 ADP + 8 L-Methionine + 60 L-Serine + 33 L-Alanine + 41 L-Aspartate + 40 Glycine + 28 L-Asparagine + 22 L-Arginine + 9 L-Tryptophan + 26 L-Phenylalanine + 47 L-Lysine + 25 L-Tyrosine + 31 L-Threonine + 9 L-Cysteine + 56 L-Leucine + 12 L-Histidine + 41 L-Valine + 25 L-Proline + 35 L-Isoleucine  (cytoplasm)

1507. r_PAS_chr1-1_0282_peptide_translation
   3474 H2O + 1737 ATP + 1737 GTP + 40 L-Tyrosyl-tRNA(Tyr) + 79 L-Alanyl-tRNA(Ala) + 40 L-Arginyl-tRNA(Arg) + 52 L-Asparaginyl-tRNA(Asn) + 12 L-Cysteinyl-tRNA(Cys) + 35 L-Glutaminyl-tRNA(Gln) + 46 Glycyl-tRNA(Gly) + 21 L-Histidyl-tRNA(His) + 61 L-Isoleucyl-tRNA(Ile) + 69 L-Leucyl-tRNA(Leu) + 49 L-Lysine-tRNA (Lys) + 21 L-Methionyl-tRNA (Met) + 31 L-Phenylalanyl-tRNA(Phe) + 39 L-Prolyl-tRNA(Pro) + 55 L-Seryl-tRNA(Ser) + 55 L-Threonyl-tRNA(Thr) + 11 L-Tryptophanyl-tRNA(Trp) + 47 L-Valyl-tRNA(Val) + 45 L-Aspartyl-tRNA(Asp) + 60 L-Glutamyl-tRNA(Glu) => 3474 H+ + 3474 Phosphate + 1737 ADP + 1737 GDP + 40 tRNA(Tyr) + 79 tRNA(Ala) + 40 tRNA(Arg) + 52 tRNA(Asn) + 12 tRNA(Cys) + 35 tRNA(Gln) + 46 tRNA(Gly) + 21 tRNA(His) + 61 tRNA(Ile) + 69 tRNA(Leu) + 49 tRNA(Lys) + 21 tRNA(Met) + 31 tRNA(Phe) + 39 tRNA(Pro) + 55 tRNA(Ser) + 55 tRNA(Thr) + 11 tRNA(Trp) + 47 tRNA(Val) + 45 tRNA(Asp) + 60 tRNA (Glu) + PAS_chr1-1_0282_peptide  (cytoplasm)

1508. PAS_chr1-1_0282 folding into c
   PAS_chr1-1_0282_peptide => PAS_chr1-1_0282_folding  (cytoplasm)

1509. RNDR1n_no_2_fwd_complex_formation
   PAS_chr4_0197_folding + PAS_chr1-1_0282_folding => RNDR1n_no_2_fwd_complex  (cytoplasm)

1510. RNDR2n_no_2_fwd_complex_formation
   PAS_chr4_0197_folding + PAS_chr1-1_0282_folding => RNDR2n_no_2_fwd_complex  (cytoplasm)

1511. RNDR3n_no_2_fwd_complex_formation
   PAS_chr4_0197_folding + PAS_chr1-1_0282_folding => RNDR3n_no_2_fwd_complex  (cytoplasm)

1512. RNDR4n_no_2_fwd_complex_formation
   PAS_chr4_0197_folding + PAS_chr1-1_0282_folding => RNDR4n_no_2_fwd_complex  (cytoplasm)

1513. RNDR1_no_1_fwd_complex_formation
   PAS_chr4_0197_folding + PAS_chr1-1_0282_folding => RNDR1_no_1_fwd_complex  (cytoplasm)

1514. RNDR1_no_3_fwd_complex_formation
   PAS_chr1-1_0282_folding => RNDR1_no_3_fwd_complex  (cytoplasm)

1515. RNDR2_no_1_fwd_complex_formation
   PAS_chr4_0197_folding + PAS_chr1-1_0282_folding => RNDR2_no_1_fwd_complex  (cytoplasm)

1516. RNDR2_no_3_fwd_complex_formation
   PAS_chr1-1_0282_folding => RNDR2_no_3_fwd_complex  (cytoplasm)

1517. RNDR3_no_2_fwd_complex_formation
   PAS_chr4_0197_folding + PAS_chr1-1_0282_folding => RNDR3_no_2_fwd_complex  (cytoplasm)

1518. RNDR4_no_2_fwd_complex_formation
   PAS_chr4_0197_folding + PAS_chr1-1_0282_folding => RNDR4_no_2_fwd_complex  (cytoplasm)

1519. PAS_chr1-1_0282 Misfolding
   PAS_chr1-1_0282_folding => PAS_chr1-1_0282_misfolding  (cytoplasm)

1520. PAS_chr1-1_0282 Misfolding
   PAS_chr1-1_0282_misfolding => PAS_chr1-1_0282_subunit  (cytoplasm)

1521. r_PAS_chr1-1_0282_subunit_degradation
   1127 H2O + 1127 ATP + PAS_chr1-1_0282_subunit => 1127 H+ + 1127 Phosphate + 35 L-Glutamine + 60 L-Glutamate + 1127 ADP + 21 L-Methionine + 55 L-Serine + 79 L-Alanine + 45 L-Aspartate + 46 Glycine + 52 L-Asparagine + 40 L-Arginine + 11 L-Tryptophan + 31 L-Phenylalanine + 49 L-Lysine + 40 L-Tyrosine + 55 L-Threonine + 12 L-Cysteine + 69 L-Leucine + 21 L-Histidine + 47 L-Valine + 39 L-Proline + 61 L-Isoleucine  (cytoplasm)

1522. phosphoglycerate kinase
   ADP + 3-Phospho-D-glyceroyl phosphate => ATP + 3-Phospho-D-glycerate  (cytoplasm)
   Genes: PAS_chr1-4_0292

1523. phosphoglycerate dehydrogenase
   NAD+ + 3-Phospho-D-glycerate => H+ + NADH + 3-Phosphohydroxypyruvate  (cytoplasm)
   Genes: PAS_chr2-1_0657

1524. phosphoglycerate kinase
   ATP + 3-Phospho-D-glycerate => ADP + 3-Phospho-D-glyceroyl phosphate  (cytoplasm)
   Genes: PAS_chr1-4_0292

1525. phosphoglycerate mutase
   3-Phospho-D-glycerate => 2-Phospho-D-glycerate  (cytoplasm)
   Genes: PAS_chr3_0826

1526. enolase
   2-Phospho-D-glycerate => H2O + Phosphoenolpyruvate  (cytoplasm)
   Genes: PAS_chr3_0082

1527. enolase
   H2O + Phosphoenolpyruvate => 2-Phospho-D-glycerate  (cytoplasm)
   Genes: PAS_chr3_0082

1528. phosphoglycerate mutase
   2-Phospho-D-glycerate => 3-Phospho-D-glycerate  (cytoplasm)
   Genes: PAS_chr3_0826

1529. phosphoglycerate mutase
   3-Phospho-D-glycerate => 2-Phospho-D-glycerate  (cytoplasm)
   Genes: PAS_chr1-1_0427

1530. phosphoglycerate mutase
   2-Phospho-D-glycerate => 3-Phospho-D-glycerate  (cytoplasm)
   Genes: PAS_chr1-1_0427

1531. phosphoglycerate mutase
   3-Phospho-D-glycerate => 2-Phospho-D-glycerate  (cytoplasm)
   Genes: PAS_chr2-2_0177

1532. phosphoglycerate mutase
   2-Phospho-D-glycerate => 3-Phospho-D-glycerate  (cytoplasm)
   Genes: PAS_chr2-2_0177

1533. phosphoglycerate mutase
   3-Phospho-D-glycerate => 2-Phospho-D-glycerate  (cytoplasm)
   Genes: PAS_chr3_0693

1534. phosphoglycerate mutase
   2-Phospho-D-glycerate => 3-Phospho-D-glycerate  (cytoplasm)
   Genes: PAS_chr3_0693

1535. pyruvate kinase
   H+ + ADP + Phosphoenolpyruvate => ATP + Pyruvate  (cytoplasm)
   Genes: PAS_chr2-1_0769

1536. N-Formyl-L-kynurenine amidohydrolase
   H2O + L-Formylkynurenine => H+ + Formate + L-Kynurenine  (cytoplasm)
   Genes: PAS_chr3_1132

1537. kynureninase
   H2O + L-Kynurenine => H+ + L-Alanine + Anthranilate  (cytoplasm)
   Genes: PAS_chr3_1194

1538. kynurenine 3-monooxygenase
   H+ + Oxygen + NADPH + L-Kynurenine => H2O + NADP + 3-Hydroxy-L-kynurenine  (cytoplasm)
   Genes: PAS_chr4_0830

1539. 3-Hydroxy-L-kynurenine hydrolase
   H2O + 3-Hydroxy-L-kynurenine => L-Alanine + 3-Hydroxyanthranilate  (cytoplasm)
   Genes: PAS_chr3_1194

1540. 3-hydroxyanthranilate 3,4-dioxygenase
   Oxygen + 3-Hydroxyanthranilate => H+ + 2-Amino-3-carboxymuconate semialdehyde  (cytoplasm)
   Genes: PAS_chr2-2_0311

1541. homoserine dehydrogenase (NADP), irreversible
   H+ + NADPH + L-Aspartate 4-semialdehyde => NADP + L-Homoserine  (cytoplasm)
   Genes: PAS_chr1-4_0049

1542. fumarase
   H2O + Fumarate => L-Malate  (cytoplasm)
   Genes: PAS_chr3_0647

1543. phosphoserine phosphatase (L-serine)
   H2O + O-Phospho-L-serine => Phosphate + L-Serine  (cytoplasm)
   Genes: PAS_chr4_0285

1544. chorismate mutase
   chorismate => Prephenate  (cytoplasm)
   Genes: PAS_chr4_0437

1545. prephenate dehydrogenase (NADP)
   NADP + Prephenate => CO2 + NADPH + 3-(4-Hydroxyphenyl)pyruvate  (cytoplasm)
   Genes: PAS_chr2-2_0317

1546. prephenate dehydratase
   H+ + Prephenate => H2O + CO2 + Phenylpyruvate  (cytoplasm)
   Genes: PAS_chr4_0437

1547. chorismate mutase
   chorismate => Prephenate  (cytoplasm)
   Genes: PAS_chr4_0050

1548. Chorismate pyruvate lyase
   chorismate => Pyruvate + 4-Hydroxybenzoate  (cytoplasm)
   Genes: PAS_chr2-2_0075

1549. Chorismate pyruvate lyase
   chorismate => Pyruvate + 4-Hydroxybenzoate  (cytoplasm)
   Genes: PAS_chr3_0962

1550. trans-aconitate 3-methyltransferase
   S-Adenosyl-L-methionine + trans-Aconitate => S-Adenosyl-L-homocysteine + E-3-carboxyl-2-pentenedioate 5-methyl ester  (cytoplasm)
   Genes: PAS_chr3_0330

1551. histone-lysine N-methyltransferase, nuclear
   S-Adenosyl-L-methionine + Protein lysine => S-Adenosyl-L-homocysteine + Protein N6-methyl-L-lysine  (cytoplasm)
   Genes: PAS_chr1-4_0287

1552. histone-lysine N-methyltransferase, nuclear
   S-Adenosyl-L-methionine + Protein N6-methyl-L-lysine => S-Adenosyl-L-homocysteine + Protein N6,N6-dimethyl-L-lysine  (cytoplasm)
   Genes: PAS_chr2-2_0494

1553. histone-lysine N-methyltransferase, nuclear
   S-Adenosyl-L-methionine + Protein N6,N6-dimethyl-L-lysine => S-Adenosyl-L-homocysteine + Protein N6,N6,N6-trimethyl-L-lysine  (cytoplasm)
   Genes: PAS_chr2-2_0494

1554. Hydrolases
   2 H2O + Protein N6,N6,N6-trimethyl-L-lysine => N6,N6,N6-Trimethyl-L-lysine + 2 Protein  (cytoplasm)
   Genes: PAS_chr1-4_0187

1555. Hydrolases
   2 H2O + Protein N6,N6,N6-trimethyl-L-lysine => N6,N6,N6-Trimethyl-L-lysine + 2 Protein  (cytoplasm)
   Genes: PAS_chr4_0874

1556. histone-lysine N-methyltransferase, nuclear
   S-Adenosyl-L-methionine + Protein N6,N6-dimethyl-L-lysine => S-Adenosyl-L-homocysteine + Protein N6,N6,N6-trimethyl-L-lysine  (cytoplasm)
   Genes: PAS_chr3_1133

1557. histone-lysine N-methyltransferase, nuclear
   S-Adenosyl-L-methionine + Protein N6-methyl-L-lysine => S-Adenosyl-L-homocysteine + Protein N6,N6-dimethyl-L-lysine  (cytoplasm)
   Genes: PAS_chr3_1133

1558. histone-lysine N-methyltransferase, nuclear
   S-Adenosyl-L-methionine + Protein lysine => S-Adenosyl-L-homocysteine + Protein N6-methyl-L-lysine  (cytoplasm)
   Genes: PAS_chr2-2_0494

1559. histone-lysine N-methyltransferase, nuclear
   S-Adenosyl-L-methionine + Protein lysine => S-Adenosyl-L-homocysteine + Protein N6-methyl-L-lysine  (cytoplasm)
   Genes: PAS_chr3_1133

1560. S-Adenosyl-L-methionine:tRNA guanine N2-methyltransferase
   S-Adenosyl-L-methionine + tRNA guanine => S-Adenosyl-L-homocysteine + tRNA containing N2-methylguanine  (cytoplasm)
   Genes: PAS_chr2-1_0090

1561. adenosylmethionine decarboxylase
   H+ + S-Adenosyl-L-methionine => CO2 + S-Adenosylmethioninamine  (cytoplasm)
   Genes: PAS_chr2-1_0202

1562. S-adenosylmethioninamine:cadaverine 3-aminopropyltransferase
   S-Adenosylmethioninamine + Cadaverine => H+ + 5-Methylthioadenosine + Aminopropylcadaverine  (cytoplasm)
   Genes: PAS_chr2-1_0885

1563. diphthine synthase
   S-Adenosyl-L-methionine + 2-(3-Carboxy-3-aminopropyl)-L-histidine => H+ + S-Adenosyl-L-homocysteine + 2-[3-Carboxy-3-(methylammonio)propyl]-L-histidine  (cytoplasm)
   Genes: PAS_chr2-1_0577

1564. S-adenosyl-methionine delta-24-sterol-c-methyltransferase
   S-Adenosyl-L-methionine + zymosterol => H+ + S-Adenosyl-L-homocysteine + fecosterol  (cytoplasm)
   Genes: PAS_chr3_0371

1565. Sterol composition (mmol/mmol)
   0.0156 episterol + 0.9261 Ergosterol + 0.0156 fecosterol + 0.0049 Lanosterol + 0.0378 zymosterol => Sterols  (cytoplasm)

1566. Sterol composition (mmol/mmol)- Glycerol
   0.0156 episterol + 0.9261 Ergosterol + 0.0156 fecosterol + 0.0048 Lanosterol + 0.0377 zymosterol => Sterols  (cytoplasm) Closed in the default model.

1567. Sterol composition (mmol/mmol)- Methanol
   0.0306 episterol + 0.8931 Ergosterol + 0.0183 fecosterol + 0.0201 Lanosterol + 0.0376 zymosterol => Sterols  (cytoplasm) Closed in the default model.

1568. C-8 sterol isomerase
   fecosterol => episterol  (cytoplasm)
   Genes: PAS_chr4_0198

1569. C-5 sterol desaturase
   H+ + Oxygen + NADPH + episterol => 2 H2O + NADP + ergosta-5,7,24(28)-trienol  (cytoplasm)
   Genes: PAS_chr1-4_0367

1570. C-22 sterol desaturase (NAD)
   H+ + Oxygen + NADH + ergosta-5,7,24(28)-trienol => 2 H2O + NAD+ + Ergosta-5,7,22,24,(28)-tetraen-3beta-ol  (cytoplasm)
   Genes: PAS_chr4_0953

1571. C-22 sterol desaturase (NAD)
   H+ + Oxygen + NADH + ergosta-5,7,24(28)-trienol => 2 H2O + NAD+ + Ergosta-5,7,22,24,(28)-tetraen-3beta-ol  (cytoplasm)
   Genes: PAS_chr3_0507

1572. C-22 sterol desaturase (NAD)
   H+ + Oxygen + NADH + ergosta-5,7,24(28)-trienol => 2 H2O + NAD+ + Ergosta-5,7,22,24,(28)-tetraen-3beta-ol  (cytoplasm)
   Genes: PAS_chr4_0737

1573. C-22 sterol desaturase (NAD)
   H+ + Oxygen + NADH + ergosta-5,7,24(28)-trienol => 2 H2O + NAD+ + Ergosta-5,7,22,24,(28)-tetraen-3beta-ol  (cytoplasm)
   Genes: PAS_chr4_0149

1574. C-22 sterol desaturase (NADP)
   H+ + Oxygen + NADPH + ergosta-5,7,24(28)-trienol => 2 H2O + NADP + Ergosta-5,7,22,24,(28)-tetraen-3beta-ol  (cytoplasm)
   Genes: PAS_chr4_0806

1575. C-22 sterol desaturase (NADP)
   H+ + Oxygen + NADPH + ergosta-5,7,24(28)-trienol => 2 H2O + NADP + Ergosta-5,7,22,24,(28)-tetraen-3beta-ol  (cytoplasm)
   Genes: PAS_chr3_0507

1576. Acyl-CoA:episterol acyltransferase, yeast-specific
   Average acyl-CoA + episterol => CoA + episterol ester, yeast-specific  (cytoplasm)
   Genes: PAS_chr3_0467

1577. Steryl ester composition (mmol/mmol)
   0.0156 episterol ester, yeast-specific + 0.9261 ergosterol ester, yeast-specific + 0.0156 fecosterol ester, yeast-specific + 0.0049 lanosterol ester, yeast-specific + 0.0378 zymosterol ester, yeast-specific => Steryl Ester  (cytoplasm)

1578. episterol ester hydrolase, yeast-specific
   H2O + episterol ester, yeast-specific => H+ + Average fatty acid + episterol  (cytoplasm)
   Genes: PAS_chr3_0252

1579. episterol ester hydrolase, yeast-specific
   H2O + episterol ester, yeast-specific => H+ + Average fatty acid + episterol  (cytoplasm)
   Genes: PAS_chr2-1_0409

1580. Acyl-CoA:fecosterol acyltransferase, yeast-specific
   Average acyl-CoA + fecosterol => CoA + fecosterol ester, yeast-specific  (cytoplasm)
   Genes: PAS_chr3_0467

1581. fecosterol ester hydrolase, yeast-specific
   H2O + fecosterol ester, yeast-specific => H+ + Average fatty acid + fecosterol  (cytoplasm)
   Genes: PAS_chr3_0252

1582. fecosterol ester hydrolase, yeast-specific
   H2O + fecosterol ester, yeast-specific => H+ + Average fatty acid + fecosterol  (cytoplasm)
   Genes: PAS_chr2-1_0409

1583. uroporphyrinogen methyltransferase
   2 S-Adenosyl-L-methionine + Uroporphyrinogen III => H+ + 2 S-Adenosyl-L-homocysteine + dihydrosirohydrochlorin  (cytoplasm)
   Genes: PAS_chr1-3_0078

1584. sirohydrochlorin dehydrogenase
   NAD+ + dihydrosirohydrochlorin => H+ + NADH + sirohydrochlorin  (cytoplasm)
   Genes: PAS_chr1-4_0222

1585. sirohydrochlorin ferrochetalase
   Fe2+ + sirohydrochlorin => 2 H+ + Siroheme  (cytoplasm)
   Genes: PAS_chr1-4_0222

1586. 5-methylthioribose-1-phosphate isomerase
   5-Methylthio-5-deoxy-D-ribulose 1-phosphate => 5-Methylthio-5-deoxy-D-ribose 1-phosphate  (cytoplasm)
   Genes: PAS_chr1-4_0545

1587. lipid phosphate phosphatase, yeast-specific
   H2O + diacylglycerol pyrophosphate, yeast-specific => H+ + Phosphate + Phosphatidate, yeast-specific  (cytoplasm)
   Genes: PAS_chr3_0198

1588. alcohol dehydrogenase (glycerol, NADP)
   H+ + NADPH + D-Glyceraldehyde => NADP + Glycerol  (cytoplasm)
   Genes: PAS_chr3_0744

1589. alcohol dehydrogenase (glycerol, NADP)
   H+ + NADPH + D-Glyceraldehyde => NADP + Glycerol  (cytoplasm)
   Genes: PAS_chr1-1_0360

1590. Acyl-CoA:ergosterol acyltransferase, yeast-specific
   Average acyl-CoA + Ergosterol => CoA + ergosterol ester, yeast-specific  (cytoplasm)
   Genes: PAS_chr3_0467

1591. ergosterol ester hydrolase, yeast-specific
   H2O + ergosterol ester, yeast-specific => H+ + Average fatty acid + Ergosterol  (cytoplasm)
   Genes: PAS_chr3_0252

1592. ergosterol ester hydrolase, yeast-specific
   H2O + ergosterol ester, yeast-specific => H+ + Average fatty acid + Ergosterol  (cytoplasm)
   Genes: PAS_chr2-1_0409

1593. Acyl-CoA:lanosterol acyltransferase, yeast-specific
   Average acyl-CoA + Lanosterol => CoA + lanosterol ester, yeast-specific  (cytoplasm)
   Genes: PAS_chr3_0467

1594. lanosterol ester hydrolase, yeast-specific
   H2O + lanosterol ester, yeast-specific => H+ + Average fatty acid + Lanosterol  (cytoplasm)
   Genes: PAS_chr3_0252

1595. lanosterol delta24-reductase
   H+ + NADPH + Lanosterol <=> NADP + 24,25-Dihydrolanosterol  (cytoplasm)

1596. cytochrome P450 lanosterol 14-alpha-demethylase (NAD)
   2 H+ + 3 Oxygen + 3 NADH + Lanosterol => 4 H2O + 3 NAD+ + Formate + 4,4-dimethylcholesta-8,14,24-trienol  (cytoplasm)
   Genes: PAS_chr3_0957

1597. C-14 sterol reductase
   H+ + NADPH + 4,4-dimethylcholesta-8,14,24-trienol => NADP + 4,4-dimethylzymosterol  (cytoplasm)
   Genes: PAS_chr1-1_0411

1598. C-4 sterol methyl oxidase (4,4-dimethylzymosterol)
   2 H+ + 3 Oxygen + 3 NADPH + 4,4-dimethylzymosterol => 4 H2O + 3 NADP + 4alpha-Methylzymosterol-4-carboxylate  (cytoplasm)
   Genes: PAS_chr3_0053

1599. C-3 sterol dehydrogenase (4-methylzymosterol)
   NAD+ + 4alpha-Methylzymosterol-4-carboxylate => CO2 + NADH + 4-Methylzymosterol intermediate 2  (cytoplasm)
   Genes: PAS_chr1-4_0604

1600. C-3 sterol keto reductase (4-methylzymosterol)
   H+ + NADPH + 4-Methylzymosterol intermediate 2 => NADP + 4-methylzymosterol  (cytoplasm)
   Genes: PAS_chr2-1_0628

1601. C-14 sterol reductase
   H+ + NADPH + 4,4-dimethylcholesta-8,14,24-trienol => NADP + 4,4-dimethylzymosterol  (cytoplasm)
   Genes: PAS_chr4_0063

1602. cytochrome P450 lanosterol 14-alpha-demethylase (NAD)
   2 H+ + 3 Oxygen + 3 NADH + Lanosterol => 4 H2O + 3 NAD+ + Formate + 4,4-dimethylcholesta-8,14,24-trienol  (cytoplasm)
   Genes: PAS_chr4_0953

1603. cytochrome P450 lanosterol 14-alpha-demethylase (NAD)
   2 H+ + 3 Oxygen + 3 NADH + Lanosterol => 4 H2O + 3 NAD+ + Formate + 4,4-dimethylcholesta-8,14,24-trienol  (cytoplasm)
   Genes: PAS_chr4_0737

1604. cytochrome P450 lanosterol 14-alpha-demethylase (NAD)
   2 H+ + 3 Oxygen + 3 NADH + Lanosterol => 4 H2O + 3 NAD+ + Formate + 4,4-dimethylcholesta-8,14,24-trienol  (cytoplasm)
   Genes: PAS_chr4_0149

1605. cytochrome P450 lanosterol 14-alpha-demethylase (NADP)
   2 H+ + 3 Oxygen + 3 NADPH + Lanosterol => 4 H2O + 3 NADP + Formate + 4,4-dimethylcholesta-8,14,24-trienol  (cytoplasm)
   Genes: PAS_chr3_0957

1606. cytochrome P450 lanosterol 14-alpha-demethylase (NADP)
   2 H+ + 3 Oxygen + 3 NADPH + Lanosterol => 4 H2O + 3 NADP + Formate + 4,4-dimethylcholesta-8,14,24-trienol  (cytoplasm)
   Genes: PAS_chr1-3_0212

1607. cytochrome P450 lanosterol 14-alpha-demethylase (NADP)
   2 H+ + 3 Oxygen + 3 NADPH + Lanosterol => 4 H2O + 3 NADP + Formate + 4,4-dimethylcholesta-8,14,24-trienol  (cytoplasm)
   Genes: PAS_chr4_0806

1608. lanosterol ester hydrolase, yeast-specific
   H2O + lanosterol ester, yeast-specific => H+ + Average fatty acid + Lanosterol  (cytoplasm)
   Genes: PAS_chr2-1_0409

1609. Acyl-CoA:zymosterol acyltransferase, yeast-specific
   Average acyl-CoA + zymosterol => CoA + zymosterol ester, yeast-specific  (cytoplasm)
   Genes: PAS_chr3_0467

1610. zymosterol ester hydrolase, yeast-specific
   H2O + zymosterol ester, yeast-specific => H+ + Average fatty acid + zymosterol  (cytoplasm)
   Genes: PAS_chr3_0252

1611. zymosterol ester hydrolase, yeast-specific
   H2O + zymosterol ester, yeast-specific => H+ + Average fatty acid + zymosterol  (cytoplasm)
   Genes: PAS_chr2-1_0409

1612. fatty-acid-CoA thioesterase (tetradecanoate)
   H2O + Tetradecanoyl-CoA => H+ + CoA + tetradecanoate  (cytoplasm)
   Genes: PAS_chr2-2_0107

1613. fatty-acid--CoA ligase (tetradecanoate)
   ATP + CoA + tetradecanoate => Diphosphate + AMP + Tetradecanoyl-CoA  (cytoplasm)
   Genes: PAS_chr2-1_0785

1614. glycylpeptide N-tetradecanoyltransferase
   Tetradecanoyl-CoA + Glycylpeptide => H+ + CoA + N-Tetradecanoylglycylpeptide  (cytoplasm)
   Genes: PAS_chr3_1025

1615. tetradecanoyl-CoA:malonyl-CoA C-acyltransferase
   Malonyl-CoA + Tetradecanoyl-CoA => CO2 + CoA + 3-Oxohexadecanoyl-CoA  (cytoplasm)
   Genes: PAS_chr3_0602

1616. 3-hexadecanoyl-CoA reductase
   H+ + NADPH + 3-Oxohexadecanoyl-CoA => NADP + (S)-3-Hydroxyhexadecanoyl-CoA  (cytoplasm)
   Genes: PAS_chr4_0368

1617. 3-Hydroxyhexadecanoyl-CoA dehydrogenase
   (S)-3-Hydroxyhexadecanoyl-CoA => H2O + trans-Hexadec-2-enoyl-CoA  (cytoplasm)
   Genes: PAS_chr3_0222

1618. (2E)-hexadecanoyl-CoA reductase
   H+ + NADPH + trans-Hexadec-2-enoyl-CoA => NADP + Palmitoyl-CoA  (cytoplasm)
   Genes: PAS_chr4_0780

1619. Acetyl-[acyl-carrier-protein]:malonyl-[acyl-carrier-protein]
   Acetyl-ACP + Malonyl-[acyl-carrier protein] => CO2 + acyl carrier protein + Acetoacetyl-[acp]  (cytoplasm)
   Genes: PAS_chr1-4_0295 and PAS_chr1-1_0008

1620. (3R)-3-Hydroxybutanoyl-[acyl-carrier protein]:NADP+ oxidoreductase
   H+ + NADPH + Acetoacetyl-[acp] => NADP + (3R)-3-Hydroxybutanoyl-[acyl-carrier protein]  (cytoplasm)
   Genes: PAS_chr1-4_0295 and PAS_chr1-1_0008

1621. (3R)-3-Hydroxybutanoyl-[acyl-carrier-protein] hydro-lyase
   (3R)-3-Hydroxybutanoyl-[acyl-carrier protein] => H2O + But-2-enoyl-[acyl-carrier protein]  (cytoplasm)
   Genes: PAS_chr1-4_0295 and PAS_chr1-1_0008

1622. Butyryl-[acyl-carrier protein] reductase
   H+ + NADPH + But-2-enoyl-[acyl-carrier protein] => NADP + Butyryl-[acp]  (cytoplasm)
   Genes: PAS_chr1-4_0295 and PAS_chr1-1_0008

1623. butyryl-[acyl-carrier protein]:malonyl-[acyl-carrier-protein]
   Malonyl-[acyl-carrier protein] + Butyryl-[acp] => CO2 + acyl carrier protein + 3-Oxohexanoyl-[acp]  (cytoplasm)
   Genes: PAS_chr1-4_0295 and PAS_chr1-1_0008

1624. (3R)-3-Hydroxyhexanoyl-[acyl-carrier-protein]:NADP+ oxidoreductase
   H+ + NADPH + 3-Oxohexanoyl-[acp] => NADP + (R)-3-Hydroxyhexanoyl-[acp]  (cytoplasm)
   Genes: PAS_chr1-4_0295 and PAS_chr1-1_0008

1625. (3R)-3-Hydroxyhexanoyl-[acyl-carrier-protein] hydro-lyase
   (R)-3-Hydroxyhexanoyl-[acp] => H2O + trans-Hex-2-enoyl-[acp]  (cytoplasm)
   Genes: PAS_chr1-4_0295 and PAS_chr1-1_0008

1626. Hexanoyl-[acyl-carrier protein] reductase
   H+ + NADPH + trans-Hex-2-enoyl-[acp] => NADP + Hexanoyl-[acp]  (cytoplasm)
   Genes: PAS_chr1-4_0295 and PAS_chr1-1_0008

1627. hexanoyl-[acyl-carrier protein]:malonyl-[acyl-carrier-protein]
   Malonyl-[acyl-carrier protein] + Hexanoyl-[acp] => CO2 + acyl carrier protein + 3-Oxooctanoyl-[acp]  (cytoplasm)
   Genes: PAS_chr1-4_0295 and PAS_chr1-1_0008

1628. (3R)-3-Hydroxyoctanoyl-[acyl-carrier-protein]:NADP+ oxidoreductase
   H+ + NADPH + 3-Oxooctanoyl-[acp] => NADP + (3R)-3-Hydroxyoctanoyl-[acyl-carrier protein]  (cytoplasm)
   Genes: PAS_chr1-4_0295 and PAS_chr1-1_0008

1629. (3R)-3-Hydroxyoctanoyl-[acyl-carrier-protein] hydro-lyase
   (3R)-3-Hydroxyoctanoyl-[acyl-carrier protein] => H2O + trans-Oct-2-enoyl-[acp]  (cytoplasm)
   Genes: PAS_chr1-4_0295 and PAS_chr1-1_0008

1630. Octanoyl-[acyl-carrier protein] reductase
   H+ + NADPH + trans-Oct-2-enoyl-[acp] => NADP + Octanoyl-ACP  (cytoplasm)
   Genes: PAS_chr1-4_0295 and PAS_chr1-1_0008

1631. Octanoyl-[acyl-carrier protein]:malonyl-[acyl-carrier-protein]
   Malonyl-[acyl-carrier protein] + Octanoyl-ACP => CO2 + acyl carrier protein + 3-Oxodecanoyl-[acp]  (cytoplasm)
   Genes: PAS_chr1-4_0295 and PAS_chr1-1_0008

1632. (3R)-3-Hydroxydecanoyl-[acyl-carrier-protein]:NADP+ oxidoreductase
   H+ + NADPH + 3-Oxodecanoyl-[acp] => NADP + (3R)-3-Hydroxydecanoyl-[acyl-carrier protein]  (cytoplasm)
   Genes: PAS_chr1-4_0295 and PAS_chr1-1_0008

1633. (3R)-3-Hydroxydecanoyl-[acyl-carrier-protein] hydro-lyase
   (3R)-3-Hydroxydecanoyl-[acyl-carrier protein] => H2O + trans-Dec-2-enoyl-[acp]  (cytoplasm)
   Genes: PAS_chr1-4_0295 and PAS_chr1-1_0008

1634. Decanoyl-[acyl-carrier protein] reductase
   H+ + NADPH + trans-Dec-2-enoyl-[acp] => NADP + Decanoyl-ACP  (cytoplasm)
   Genes: PAS_chr1-4_0295 and PAS_chr1-1_0008

1635. Decanoyl-[acyl-carrier protein]:malonyl-[acyl-carrier-protein]
   Malonyl-[acyl-carrier protein] + Decanoyl-ACP => CO2 + acyl carrier protein + 3-Oxododecanoyl-[acp]  (cytoplasm)
   Genes: PAS_chr1-4_0295 and PAS_chr1-1_0008

1636. (3R)-3-Hydroxydodecanoyl-[acyl-carrier-protein]:NADP+ oxidoreductase
   H+ + NADPH + 3-Oxododecanoyl-[acp] => NADP + (R)-3-Hydroxydodecanoyl-[acp]  (cytoplasm)
   Genes: PAS_chr1-4_0295 and PAS_chr1-1_0008

1637. (3R)-3-Hydroxydodecanoyl-[acyl-carrier-protein] hydro-lyase
   (R)-3-Hydroxydodecanoyl-[acp] => H2O + trans-Dodec-2-enoyl-[acp]  (cytoplasm)
   Genes: PAS_chr1-4_0295 and PAS_chr1-1_0008

1638. Dodecanoyl-[acyl-carrier protein] reductase
   H+ + NADPH + trans-Dodec-2-enoyl-[acp] => NADP + Dodecanoyl-ACP  (cytoplasm)
   Genes: PAS_chr1-4_0295 and PAS_chr1-1_0008

1639. dodecanoyl-[acyl-carrier-protein]:malonyl-[acyl-carrier-protein]
   Malonyl-[acyl-carrier protein] + Dodecanoyl-ACP => CO2 + acyl carrier protein + 3-Oxotetradecanoyl-[acp]  (cytoplasm)
   Genes: PAS_chr1-4_0295 and PAS_chr1-1_0008

1640. (3R)-3-Hydroxytetradecanoyl-[acyl-carrier-protein]:NADP+
   H+ + NADPH + 3-Oxotetradecanoyl-[acp] => NADP + (3R)-3-Hydroxytetradecanoyl-[acyl-carrier protein]  (cytoplasm)
   Genes: PAS_chr1-4_0295 and PAS_chr1-1_0008

1641. (3R)-3-Hydroxymiristoyl-[acyl-carrier-protein] hydro-lyase
   (3R)-3-Hydroxytetradecanoyl-[acyl-carrier protein] => H2O + trans-Tetradec-2-enoyl-[acp]  (cytoplasm)
   Genes: PAS_chr1-4_0295 and PAS_chr1-1_0008

1642. Tetradecanoyl-[acyl-carrier protein] reductase
   H+ + NADPH + trans-Tetradec-2-enoyl-[acp] => NADP + Myristoyl-ACP  (cytoplasm)
   Genes: PAS_chr1-4_0295 and PAS_chr1-1_0008

1643. Tetradecanoyl-[acyl-carrier protein]:malonyl-[acyl-carrier-protein]
   Malonyl-[acyl-carrier protein] + Myristoyl-ACP => CO2 + acyl carrier protein + 3-Oxohexadecanoyl-[acp]  (cytoplasm)
   Genes: PAS_chr1-4_0295 and PAS_chr1-1_0008

1644. (3R)-3-Hydroxypalmitoyl-[acyl-carrier-protein]:NADP+ oxidoreductase
   H+ + NADPH + 3-Oxohexadecanoyl-[acp] => NADP + (3R)-3-Hydroxypalmitoyl-[acyl-carrier protein]  (cytoplasm)
   Genes: PAS_chr1-4_0295 and PAS_chr1-1_0008

1645. (3R)-3-Hydroxypalmitoyl-[acyl-carrier-protein] hydro-lyase
   (3R)-3-Hydroxypalmitoyl-[acyl-carrier protein] => H2O + trans-Hexadec-2-enoyl-[acp]  (cytoplasm)
   Genes: PAS_chr1-4_0295 and PAS_chr1-1_0008

1646. Hexadecanoyl-[acyl-carrier protein]:malonyl-CoA
   H+ + NADPH + trans-Hexadec-2-enoyl-[acp] => NADP + Palmitoyl-ACP  (cytoplasm)
   Genes: PAS_chr1-4_0295 and PAS_chr1-1_0008

1647. hexadecanoyl-[acyl-carrier-protein]:malonyl-[acyl-carrier-protein]
   Malonyl-[acyl-carrier protein] + Palmitoyl-ACP => CO2 + acyl carrier protein + 3-Oxostearoyl-[acp]  (cytoplasm)
   Genes: PAS_chr1-4_0295 and PAS_chr1-1_0008

1648. (3R)-3-Hydroxystearoyl-[acyl-carrier-protein]:NADP+ oxidoreductase
   H+ + NADPH + 3-Oxostearoyl-[acp] => NADP + 3-Hydroxyoctadecanoyl-[acp]  (cytoplasm)
   Genes: PAS_chr1-4_0295 and PAS_chr1-1_0008

1649. (3R)-3-hydroxystearoyl ACP dehydrase
   3-Hydroxyoctadecanoyl-[acp] => H2O + (2E)-Octadecenoyl-[acp]  (cytoplasm)
   Genes: PAS_chr1-4_0295 and PAS_chr1-1_0008

1650. Octadecanenoyl-[acyl-carrier protein] reductase
   H+ + NADPH + (2E)-Octadecenoyl-[acp] => NADP + Octadecanoyl-ACP  (cytoplasm)
   Genes: PAS_chr1-4_0295 and PAS_chr1-1_0008

1651. Octadecanoyl CoA transferase
   CoA + Octadecanoyl-ACP => Stearoyl-CoA + acyl carrier protein  (cytoplasm)
   Genes: PAS_chr1-4_0295 and PAS_chr1-1_0008

1652. Hexadecanoyl CoA transferase
   CoA + Palmitoyl-ACP => Palmitoyl-CoA + acyl carrier protein  (cytoplasm)
   Genes: PAS_chr1-4_0295 and PAS_chr1-1_0008

1653. Tetradecanoyl CoA transferase
   CoA + Myristoyl-ACP => acyl carrier protein + Tetradecanoyl-CoA  (cytoplasm)
   Genes: PAS_chr1-4_0295 and PAS_chr1-1_0008

1654. Dodecanoyl CoA transfarase
   CoA + Dodecanoyl-ACP => acyl carrier protein + Dodecanoyl-CoA  (cytoplasm)
   Genes: PAS_chr1-4_0295 and PAS_chr1-1_0008

1655. histidinol-phosphatase
   H2O + L-Histidinol phosphate => Phosphate + L-Histidinol  (cytoplasm)
   Genes: PAS_chr1-1_0397

1656. histidinol dehydrogenase (step 1)
   NAD+ + L-Histidinol => H+ + NADH + L-Histidinal  (cytoplasm)
   Genes: PAS_chr1-4_0160

1657. histidinol dehydrogenase (step 2)
   H2O + NAD+ + L-Histidinal => 2 H+ + NADH + L-Histidine  (cytoplasm)
   Genes: PAS_chr1-4_0160

1658. ribonucleoside-diphosphate reductase (ADP)
   ADP + Reduced thioredoxin => H2O + dADP + Oxidized thioredoxin  (cytoplasm)
   Genes: PAS_chr1-1_0282 and PAS_chr4_0197

1659. ribonucleoside-diphosphate reductase (ADP)
   ADP + Reduced thioredoxin => H2O + dADP + Oxidized thioredoxin  (cytoplasm)
   Genes: PAS_chr2-1_0209

1660. ribonucleoside-diphosphate reductase (ADP)
   ADP + Reduced thioredoxin => H2O + dADP + Oxidized thioredoxin  (cytoplasm)
   Genes: PAS_chr1-1_0282

1661. ribonucleoside-diphosphate reductase (GDP)
   GDP + Reduced thioredoxin => H2O + dGDP + Oxidized thioredoxin  (cytoplasm)
   Genes: PAS_chr1-1_0282 and PAS_chr4_0197

1662. ribonucleoside-diphosphate reductase (GDP)
   GDP + Reduced thioredoxin => H2O + dGDP + Oxidized thioredoxin  (cytoplasm)
   Genes: PAS_chr2-1_0209

1663. ribonucleoside-diphosphate reductase (GDP)
   GDP + Reduced thioredoxin => H2O + dGDP + Oxidized thioredoxin  (cytoplasm)
   Genes: PAS_chr1-1_0282

1664. ribonucleoside-diphosphate reductase (UDP)
   UDP + Reduced thioredoxin => H2O + Oxidized thioredoxin + dUDP  (cytoplasm)
   Genes: PAS_chr4_0284

1665. ribonucleoside-diphosphate reductase (UDP)
   UDP + Reduced thioredoxin => H2O + Oxidized thioredoxin + dUDP  (cytoplasm)
   Genes: PAS_chr1-1_0282 and PAS_chr4_0197

1666. Dehydrodolichol-PP phosphatase
   H2O + Dehydrodolichol diphosphate => Diphosphate + Dehydrodolichol  (cytoplasm)
   Genes: PAS_chr1-1_0498

1667. Farnesyl diphosphate:Isopentenyl diphosphate farnesyl cistransferase
   13 Isopentenyl diphosphate + Farnesyl diphosphate => 13 Diphosphate + Dehydrodolichol diphosphate  (cytoplasm)
   Genes: PAS_chr1-1_0424

1668. Coq1
   2 Isopentenyl diphosphate + Geranylgeranyl diphosphate => 2 Diphosphate + all-trans-Hexaprenyl diphosphate  (cytoplasm)
   Genes: PAS_chr3_0291

1669. Coq1
   2 Isopentenyl diphosphate + Geranylgeranyl diphosphate => 2 Diphosphate + all-trans-Hexaprenyl diphosphate  (cytoplasm)
   Genes: PAS_chr4_0819

1670. dimethylallyltranstransferase
   Isopentenyl diphosphate + Dimethylallyl diphosphate => Diphosphate + Geranyl diphosphate  (cytoplasm)
   Genes: PAS_chr1-4_0314

1671. geranyltranstransferase
   Isopentenyl diphosphate + Geranyl diphosphate => Diphosphate + Farnesyl diphosphate  (cytoplasm)
   Genes: PAS_chr1-4_0314

1672. farnesyltranstransferase
   Isopentenyl diphosphate + Farnesyl diphosphate => Diphosphate + Geranylgeranyl diphosphate  (cytoplasm)
   Genes: PAS_chr3_1007

1673. Squalene synthase
   H+ + NADPH + 2 Farnesyl diphosphate => 2 Diphosphate + NADP + Squalene  (cytoplasm)
   Genes: PAS_chr3_0317

1674. geranyltranstransferase
   Isopentenyl diphosphate + Geranyl diphosphate => Diphosphate + Farnesyl diphosphate  (cytoplasm)
   Genes: PAS_chr3_1007

1675. dimethylallyltranstransferase
   Isopentenyl diphosphate + Dimethylallyl diphosphate => Diphosphate + Geranyl diphosphate  (cytoplasm)
   Genes: PAS_chr3_1007

1676. isopentenyl-diphosphate D-isomerase
   Isopentenyl diphosphate => Dimethylallyl diphosphate  (cytoplasm)
   Genes: PAS_chr1-4_0429

1677. delta2-isopentenyl-diphosphate:tRNA isopentenyltransferase
   Dimethylallyl diphosphate + tRNA => Diphosphate + tRNA containing 6-isopentenyladenosine  (cytoplasm)
   Genes: PAS_chr1-3_0185

1678. isopentenyl-diphosphate D-isomerase
   Dimethylallyl diphosphate => Isopentenyl diphosphate  (cytoplasm)
   Genes: PAS_chr1-4_0429

1679. mevalonate kinase (gtp)
   GTP + (R)-Mevalonate => H+ + GDP + (R)-5-Phosphomevalonate  (cytoplasm)
   Genes: PAS_chr1-3_0187

1680. Hydroxymethylglutaryl CoA reductase
   2 NADP + CoA + (R)-Mevalonate => 2 H+ + 2 NADPH + Hydroxymethylglutaryl-CoA  (cytoplasm)
   Genes: PAS_chr2-2_0230

1681. Hydroxymethylglutaryl CoA synthase
   H+ + CoA + Hydroxymethylglutaryl-CoA => H2O + Acetyl-CoA + Acetoacetyl-CoA  (cytoplasm)
   Genes: PAS_chr2-1_0191

1682. mevalonate kinase (atp)
   ATP + (R)-Mevalonate => H+ + ADP + (R)-5-Phosphomevalonate  (cytoplasm)
   Genes: PAS_chr1-3_0187

1683. succinate-semialdehyde dehydrogenase (NADP)
   H2O + NADP + Succinate semialdehyde => 2 H+ + NADPH + Succinate  (cytoplasm)
   Genes: PAS_chr1-3_0024

1684. pyrroline-5-carboxylate reductase (m)
   2 H+ + NADH + 1-Pyrroline-5-carboxylate => NAD+ + L-Proline  (cytoplasm)
   Genes: PAS_chr4_0398

1685. glutamate-5-semialdehyde dehydrogenase
   H+ + NADPH + L-Glutamate 5-phosphate => Phosphate + NADP + L-Glutamate 5-semialdehyde  (cytoplasm)
   Genes: PAS_chr4_0665

1686. phosphoribosylaminoimidazole synthase
   ATP + 2-(Formamido)-N1-(5-phospho-D-ribosyl)acetamidine => Phosphate + ADP + 5-amino-1-(5-phospho-D-ribosyl)imidazole  (cytoplasm)
   Genes: PAS_chr3_0770

1687. Indole-3-pyruvate decarboxylase
   H+ + Indolepyruvate => CO2 + Indole-3-acetaldehyde  (cytoplasm)
   Genes: PAS_chr3_0188

1688. aldehyde dehydrogenase (indole-3-acetaldehyde, NADP)
   H2O + NADP + Indole-3-acetaldehyde => 2 H+ + NADPH + Indole-3-acetate  (cytoplasm)
   Genes: PAS_chr2-1_0506

1689. aldehyde dehydrogenase (indole-3-acetaldehyde, NADP)
   H2O + NADP + Indole-3-acetaldehyde => 2 H+ + NADPH + Indole-3-acetate  (cytoplasm)
   Genes: PAS_chr3_0987

1690. aldehyde dehydrogenase (indole-3-acetaldehyde, NADP)
   H2O + NADP + Indole-3-acetaldehyde => 2 H+ + NADPH + Indole-3-acetate  (cytoplasm)
   Genes: PAS_chr4_0043

1691. aldehyde dehydrogenase (indole-3-acetaldehyde, NADP)
   H2O + NADP + Indole-3-acetaldehyde => 2 H+ + NADPH + Indole-3-acetate  (cytoplasm)
   Genes: PAS_chr4_0470

1692. Indole-3-pyruvate decarboxylase
   CO2 + Indole-3-acetaldehyde => H+ + Indolepyruvate  (cytoplasm)
   Genes: PAS_chr3_0188

1693. Indole-3-pyruvate decarboxylase
   H+ + Indolepyruvate => CO2 + Indole-3-acetaldehyde  (cytoplasm)
   Genes: PAS_chr3_0095

1694. Indole-3-pyruvate decarboxylase
   CO2 + Indole-3-acetaldehyde => H+ + Indolepyruvate  (cytoplasm)
   Genes: PAS_chr3_0095

1695. aldehyde dehydrogenase (tryptophol, NAD)
   H+ + NADH + Indole-3-acetaldehyde => NAD+ + Indole-3-ethanol  (cytoplasm)
   Genes: PAS_chr2-1_0472

1696. aldehyde dehydrogenase (tryptophol, NAD)
   H+ + NADH + Indole-3-acetaldehyde => NAD+ + Indole-3-ethanol  (cytoplasm)
   Genes: PAS_chr3_1028

1697. 4-Hydroxy-L-threonine synthase
   H2O + O-Phospho-4-hydroxy-L-threonine => Phosphate + 4-Hydroxy-L-threonine  (cytoplasm)
   Genes: PAS_chr2-1_0269

1698. acyl carrier Protein synthase, mitochondrial
   H2O + CoA => 2 H+ + Pantetheine 4'-phosphate + Adenosine 3',5'-bisphosphate  (mitochondrion)

1699. Cyclic phosphodiesterase
   H2O + 2',3'-Cyclic AMP => H+ + AMP 2'-phosphate  (cytoplasm)

1700. Pectin hydrolase
   H2O + Pectin => D-Galacturonate  (extracellular)

1701. D-alanine oxidase
   H2O + Oxygen + D-Alanine => Ammonium + Pyruvate + H2O2  (cytoplasm)

1702. Glutaminyl-tRNA synthetase
   ATP + L-Glutamine + tRNA(Gln) => Diphosphate + AMP + L-Glutaminyl-tRNA(Gln)  (mitochondrion)

1703. 2-methylisocitrate dehydratase
   methylisocitrate <=> H2O + (Z)-But-2-ene-1,2,3-tricarboxylate  (mitochondrion)

1704. NAD diphosphatase
   H2O + NAD+ => 2 H+ + AMP + Nicotinamide D-ribonucleotide  (mitochondrion)

1705. nicotinamide-nucleotide adenylyltransferase, mitochondrial
   H+ + ATP + Nicotinamide D-ribonucleotide => Diphosphate + NAD+  (mitochondrion)
   Genes: PAS_chr1-4_0181

1706. NICRNS
   ATP + Nicotinate D-ribonucleoside => H+ + ADP + Nicotinate D-ribonucleotide  (mitochondrion)

1707. nicotinate-nucleotide adenylyltransferase, mitochondrial
   H+ + ATP + Nicotinate D-ribonucleotide => Diphosphate + Deamino-NAD+  (mitochondrion)
   Genes: PAS_chr1-4_0181

1708. NAD synthase (glutamine-hydrolysing)
   H2O + ATP + Deamino-NAD+ + L-Glutamine => Diphosphate + H+ + NAD+ + AMP + L-Glutamate  (mitochondrion)

1709. L-alanine transaminase, mitochondrial
   Pyruvate + L-Glutamate => 2-Oxoglutarate + L-Alanine  (mitochondrion)
   Genes: PAS_chr3_0482